Biosynthesis of cofactors - Klebsiella ornithinolytica S12 (part 1 of 2)
KEGG pathway ron01240
Organism: Klebsiella ornithinolytica S12 (Prokaryotes > Bacteria > Enterobacteria > Klebsiella)
Projected from a reference pathway through KEGG orthologs, so not all of it need apply to this organism.
Class: Pathway map

## Heme biosynthesis, plants and bacteria, glutamate => heme (module M00121, complete in this genome)
1) L-Glutamate => L-Glutamyl-tRNA(Glu). tRNA(Glu) + L-Glutamate + ATP <=> L-Glutamyl-tRNA(Glu) + Diphosphate + AMP (R05578, EC 6.1.1.17). Catalysed by glutamyl-tRNA synthetase: gltX (TE10_20710).
2) L-Glutamyl-tRNA(Glu) => (S)-4-Amino-5-oxopentanoate. L-Glutamyl-tRNA(Glu) + NADPH + H+ <=> (S)-4-Amino-5-oxopentanoate + tRNA(Glu) + NADP+ (R04109, EC 1.2.1.70). Catalysed by glutamyl-tRNA reductase: hemA (TE10_17655).
3) (S)-4-Amino-5-oxopentanoate => 5-Aminolevulinate. 5-Aminolevulinate <=> (S)-4-Amino-5-oxopentanoate (R02272, EC 5.4.3.8). Catalysed by glutamate-1-semialdehyde 2,1-aminomutase: TE10_06590.
4) 5-Aminolevulinate => Porphobilinogen. 2 5-Aminolevulinate <=> Porphobilinogen + 2 H2O (R00036, EC 4.2.1.24). Catalysed by porphobilinogen synthase: TE10_07335.
5) Porphobilinogen => Hydroxymethylbilane. 4 Porphobilinogen + H2O <=> Hydroxymethylbilane + 4 Ammonia (R00084, EC 2.5.1.61). Catalysed by hydroxymethylbilane synthase: hemC (TE10_03120).
6) Hydroxymethylbilane => Uroporphyrinogen III. Hydroxymethylbilane <=> Uroporphyrinogen III + H2O (R03165, EC 4.2.1.75). Catalysed by uroporphyrinogen-III synthase: hemD (TE10_03115).
7) Uroporphyrinogen III => Coproporphyrinogen III. Uroporphyrinogen III <=> Coproporphyrinogen III + 4 CO2 (R03197, EC 4.1.1.37). Catalysed by uroporphyrinogen decarboxylase: hemE (TE10_03515).
8) Coproporphyrinogen III => Protoporphyrinogen IX. Coproporphyrinogen III + Oxygen <=> Protoporphyrinogen IX + 2 CO2 + 2 H2O (R03220, EC 1.3.3.3). Catalysed by coproporphyrinogen III oxidase: TE10_20850. Alternatively: Coproporphyrinogen III + 2 S-Adenosyl-L-methionine <=> Protoporphyrinogen IX + 2 CO2 + 2 L-Methionine + 2 5'-Deoxyadenosine (R06895, EC 1.3.98.3). Catalysed by oxygen-independent coproporphyrinogen III oxidase: TE10_02505.
9) Protoporphyrinogen IX => Protoporphyrin. Protoporphyrinogen IX + 3 Quinone <=> Protoporphyrin + 3 Hydroquinone (R09489, EC 1.3.5.3). Catalysed by menaquinone-dependent protoporphyrinogen oxidase: hemG (TE10_03350).
10) Protoporphyrin => Heme. Protoporphyrin + Fe2+ <=> Heme + 2 H+ (R00310, EC 4.98.1.1). Catalysed by protoporphyrin/coproporphyrin ferrochelatase: TE10_08025.

## Cobalamin biosynthesis, cobyrinate a,c-diamide => cobalamin (module M00122, complete in this genome)
1) Cob(II)yrinate a,c diamide => Adenosyl cobyrinate a,c diamide. 2 ATP + 2 Cob(II)yrinate a,c diamide + [Reduced NADPH---hemoprotein reductase] <=> 2 Triphosphate + 2 Adenosyl cobyrinate a,c diamide + [Oxidized NADPH---hemoprotein reductase] (R12184, EC 2.5.1.17). Catalysed by cob(I)alamin adenosyltransferase: TE10_12510.
2) Adenosyl cobyrinate a,c diamide => Adenosyl cobyrinate hexaamide. Adenosyl cobyrinate a,c diamide + 4 L-Glutamine + 4 ATP + 4 H2O <=> Adenosyl cobyrinate hexaamide + 4 L-Glutamate + 4 Orthophosphate + 4 ADP (R05225, EC 6.3.5.10). Catalysed by adenosylcobyric acid synthase: TE10_22810.
3) Adenosyl cobyrinate hexaamide => Adenosyl cobinamide. ATP + Adenosyl cobyrinate hexaamide + (R)-1-Aminopropan-2-ol <=> ADP + Orthophosphate + Adenosyl cobinamide (R07302, EC 6.3.1.10). Catalysed by adenosylcobinamide-phosphate synthase: TE10_22815.
4) Adenosyl cobinamide => Adenosyl cobinamide phosphate. Adenosyl cobinamide + ATP <=> Adenosyl cobinamide phosphate + ADP (R05221, EC 2.7.1.156). Catalysed by adenosylcobinamide kinase / adenosylcobinamide-phosphate guanylyltransferase: cobU (TE10_22805). Alternatively: Adenosyl cobinamide + GTP <=> Adenosyl cobinamide phosphate + GDP (R06558, EC 2.7.1.156). Catalysed by adenosylcobinamide kinase / adenosylcobinamide-phosphate guanylyltransferase: cobU.
* Alternative to steps 3-4: Adenosyl cobyrinate hexaamide => Adenosyl cobinamide phosphate. Adenosyl cobyrinate hexaamide + D-1-Aminopropan-2-ol O-phosphate + ATP <=> Adenosyl cobinamide phosphate + ADP + Orthophosphate (R06529, EC 6.3.1.10). Catalysed by adenosylcobinamide-phosphate synthase: TE10_22815.
5) Adenosyl cobinamide phosphate => Adenosine-GDP-cobinamide. Adenosyl cobinamide phosphate + GTP <=> Adenosine-GDP-cobinamide + Diphosphate (R05222, EC 2.7.7.62). Catalysed by adenosylcobinamide kinase / adenosylcobinamide-phosphate guanylyltransferase: cobU.
6) New starting compound: Dimethylbenzimidazole => N1-(5-Phospho-alpha-D-ribosyl)-5,6-dimethylbenzimidazole. Nicotinate D-ribonucleotide + Dimethylbenzimidazole <=> Nicotinate + N1-(5-Phospho-alpha-D-ribosyl)-5,6-dimethylbenzimidazole + H+ (R04148, EC 2.4.2.21). Catalysed by nicotinate-nucleotide--dimethylbenzimidazole phosphoribosyltransferase: cobT (TE10_19060).
7) N1-(5-Phospho-alpha-D-ribosyl)-5,6-dimethylbenzimidazole => alpha-Ribazole. N1-(5-Phospho-alpha-D-ribosyl)-5,6-dimethylbenzimidazole + H2O <=> alpha-Ribazole + Orthophosphate (R04594, EC 3.1.3.73). Catalysed by alpha-ribazole phosphatase: TE10_09165.
8) Adenosine-GDP-cobinamide + alpha-Ribazole => Cobamide coenzyme. Cobamide coenzyme + GMP <=> Adenosine-GDP-cobinamide + alpha-Ribazole (R05223, EC 2.7.8.26). Catalysed by adenosylcobinamide-GDP ribazoletransferase: cobS (TE10_22800).

## Pimeloyl-ACP biosynthesis, BioC-BioH pathway, malonyl-ACP => pimeloyl-ACP (module M00572, complete in this genome)
1) Malonyl-[acyl-carrier protein] => Malonyl-[acp] methyl ester. S-Adenosyl-L-methionine + Malonyl-[acyl-carrier protein] <=> S-Adenosyl-L-homocysteine + Malonyl-[acp] methyl ester (R09543, EC 2.1.1.197). Catalysed by malonyl-CoA O-methyltransferase: TE10_09735.
2) Malonyl-[acp] methyl ester => 3-Ketoglutaryl-[acp] methyl ester. Malonyl-[acp] methyl ester + Malonyl-[acyl-carrier protein] <=> 3-Ketoglutaryl-[acp] methyl ester + CO2 + Acyl-carrier protein (R10115, EC 2.3.1.179, 2.3.1.41). Catalysed by 3-oxoacyl-[acyl-carrier-protein] synthase I: TE10_00825, TE10_20480; 3-oxoacyl-[acyl-carrier-protein] synthase II: TE10_00840, TE10_11360, TE10_18820.
3) 3-Ketoglutaryl-[acp] methyl ester => 3-Hydroxyglutaryl-[acp] methyl ester. 3-Ketoglutaryl-[acp] methyl ester + NADPH + H+ <=> 3-Hydroxyglutaryl-[acp] methyl ester + NADP+ (R10116, EC 1.1.1.100). Catalysed by 3-oxoacyl-[acyl-carrier protein] reductase: fabG (TE10_00835), TE10_07045, fabG (TE10_11350), TE10_23175.
4) 3-Hydroxyglutaryl-[acp] methyl ester => Enoylglutaryl-[acp] methyl ester. 3-Hydroxyglutaryl-[acp] methyl ester <=> Enoylglutaryl-[acp] methyl ester + H2O (R10117, EC 4.2.1.59). Catalysed by 3-hydroxyacyl-[acyl-carrier-protein] dehydratase: TE10_06710.
5) Enoylglutaryl-[acp] methyl ester => Glutaryl-[acp] methyl ester. Enoylglutaryl-[acp] methyl ester + NADPH + H+ <=> Glutaryl-[acp] methyl ester + NADP+ (R10118, EC 1.3.1.10). Catalysed by enoyl-[acyl-carrier protein] reductase I: TE10_12600.
6) Glutaryl-[acp] methyl ester => 3-Ketopimeloyl-[acp] methyl ester. Glutaryl-[acp] methyl ester + Malonyl-[acyl-carrier protein] <=> 3-Ketopimeloyl-[acp] methyl ester + CO2 + Acyl-carrier protein (R10119, EC 2.3.1.179, 2.3.1.41). Catalysed by 3-oxoacyl-[acyl-carrier-protein] synthase I: TE10_00825, TE10_20480; 3-oxoacyl-[acyl-carrier-protein] synthase II: TE10_00840, TE10_11360, TE10_18820.
7) 3-Ketopimeloyl-[acp] methyl ester => 3-Hydroxypimeloyl-[acp] methyl ester. 3-Ketopimeloyl-[acp] methyl ester + NADPH + H+ <=> 3-Hydroxypimeloyl-[acp] methyl ester + NADP+ (R10120, EC 1.1.1.100). Catalysed by 3-oxoacyl-[acyl-carrier protein] reductase: fabG, TE10_07045, TE10_23175.
8) 3-Hydroxypimeloyl-[acp] methyl ester => Enoylpimeloyl-[acp] methyl ester. 3-Hydroxypimeloyl-[acp] methyl ester <=> Enoylpimeloyl-[acp] methyl ester + H2O (R10121, EC 4.2.1.59). Catalysed by 3-hydroxyacyl-[acyl-carrier-protein] dehydratase: TE10_06710.
9) Enoylpimeloyl-[acp] methyl ester => Pimeloyl-[acyl-carrier protein] methyl ester. Enoylpimeloyl-[acp] methyl ester + NADPH + H+ <=> Pimeloyl-[acyl-carrier protein] methyl ester + NADP+ (R10122, EC 1.3.1.10). Catalysed by enoyl-[acyl-carrier protein] reductase I: TE10_12600.
10) Pimeloyl-[acyl-carrier protein] methyl ester => Pimeloyl-[acyl-carrier protein]. Pimeloyl-[acyl-carrier protein] methyl ester + H2O <=> Pimeloyl-[acyl-carrier protein] + Methanol (R09725, EC 3.1.1.85). Catalysed by pimeloyl-[acyl-carrier protein] methyl ester esterase: TE10_00505.

## Riboflavin biosynthesis, plants and bacteria, GTP => riboflavin/FMN/FAD (module M00125, complete in this genome)
1) GTP => 2,5-Diamino-6-(5-phospho-D-ribosylamino)pyrimidin-4(3H)-one. GTP + 4 H2O <=> Formate + 2,5-Diamino-6-(5-phospho-D-ribosylamino)pyrimidin-4(3H)-one + 2 Orthophosphate (R00425, EC 3.5.4.25). Catalysed by GTP cyclohydrolase II: ribA (TE10_12545).
2) 2,5-Diamino-6-(5-phospho-D-ribosylamino)pyrimidin-4(3H)-one => 5-Amino-6-(5'-phosphoribosylamino)uracil. 2,5-Diamino-6-(5-phospho-D-ribosylamino)pyrimidin-4(3H)-one + H2O <=> 5-Amino-6-(5'-phosphoribosylamino)uracil + Ammonia (R03459, EC 3.5.4.26). Catalysed by diaminohydroxyphosphoribosylaminopyrimidine deaminase / 5-amino-6-(5-phosphoribosylamino)uracil reductase: ribD (TE10_07590).
3) 5-Amino-6-(5'-phosphoribosylamino)uracil => 5-Amino-6-(5'-phospho-D-ribitylamino)uracil. 5-Amino-6-(5'-phospho-D-ribitylamino)uracil + NADP+ <=> 5-Amino-6-(5'-phosphoribosylamino)uracil + NADPH + H+ (R03458, EC 1.1.1.193). Catalysed by diaminohydroxyphosphoribosylaminopyrimidine deaminase / 5-amino-6-(5-phosphoribosylamino)uracil reductase: ribD.
4) 5-Amino-6-(5'-phospho-D-ribitylamino)uracil => 5-Amino-6-(1-D-ribitylamino)uracil. 5-Amino-6-(5'-phospho-D-ribitylamino)uracil + H2O <=> 5-Amino-6-(1-D-ribitylamino)uracil + Orthophosphate (R07280, EC 3.1.3.104). Catalysed by FMN hydrolase / 5-amino-6-(5-phospho-D-ribitylamino)uracil phosphatase: TE10_10095; FMN hydrolase / 5-amino-6-(5-phospho-D-ribitylamino)uracil phosphatase: TE10_03155.
5) New starting compound: D-Ribulose 5-phosphate => L-3,4-Dihydroxybutan-2-one 4-phosphate. D-Ribulose 5-phosphate <=> L-3,4-Dihydroxybutan-2-one 4-phosphate + Formate (R07281, EC 4.1.99.12). Catalysed by 3,4-dihydroxy 2-butanone 4-phosphate synthase: ribB (TE10_24265).
6) 5-Amino-6-(1-D-ribitylamino)uracil + L-3,4-Dihydroxybutan-2-one 4-phosphate => 6,7-Dimethyl-8-(D-ribityl)lumazine. 5-Amino-6-(1-D-ribitylamino)uracil + L-3,4-Dihydroxybutan-2-one 4-phosphate <=> 6,7-Dimethyl-8-(D-ribityl)lumazine + 2 H2O + Orthophosphate (R04457, EC 2.5.1.78). Catalysed by 6,7-dimethyl-8-ribityllumazine synthase: ribH (TE10_07595), TE10_17955.
7) 6,7-Dimethyl-8-(D-ribityl)lumazine => Riboflavin. 2 6,7-Dimethyl-8-(D-ribityl)lumazine <=> Riboflavin + 5-Amino-6-(1-D-ribitylamino)uracil (R00066, EC 2.5.1.9). Catalysed by riboflavin synthase: TE10_14780, TE10_16650.
8) Riboflavin => FMN. ATP + Riboflavin <=> ADP + FMN (R00549, EC 2.7.1.26). Catalysed by riboflavin kinase / FMN adenylyltransferase: TE10_05865.
9) FMN => FAD. ATP + FMN <=> Diphosphate + FAD (R00161, EC 2.7.7.2). Catalysed by riboflavin kinase / FMN adenylyltransferase: TE10_05865.

## Menaquinone biosynthesis, chorismate (+ polyprenyl-PP) => menaquinol (module M00116, complete in this genome)
1) Chorismate <=> Isochorismate (R01717, EC 5.4.4.2). Catalysed by menaquinone-specific isochorismate synthase: TE10_20185.
2) Isochorismate => 2-Succinyl-5-enolpyruvyl-6-hydroxy-3-cyclohexene-1-carboxylate. Isochorismate + 2-Oxoglutarate <=> 2-Succinyl-5-enolpyruvyl-6-hydroxy-3-cyclohexene-1-carboxylate + CO2 (R08165, EC 2.2.1.9). Catalysed by 2-succinyl-5-enolpyruvyl-6-hydroxy-3-cyclohexene-1-carboxylate synthase: TE10_20180.
3) 2-Succinyl-5-enolpyruvyl-6-hydroxy-3-cyclohexene-1-carboxylate => (1R,6R)-6-Hydroxy-2-succinylcyclohexa-2,4-diene-1-carboxylate. 2-Succinyl-5-enolpyruvyl-6-hydroxy-3-cyclohexene-1-carboxylate <=> (1R,6R)-6-Hydroxy-2-succinylcyclohexa-2,4-diene-1-carboxylate + Pyruvate (R08166, EC 4.2.99.20). Catalysed by 2-succinyl-6-hydroxy-2,4-cyclohexadiene-1-carboxylate synthase: TE10_20175.
4) (1R,6R)-6-Hydroxy-2-succinylcyclohexa-2,4-diene-1-carboxylate => 2-Succinylbenzoate. 2-Succinylbenzoate + H2O <=> (1R,6R)-6-Hydroxy-2-succinylcyclohexa-2,4-diene-1-carboxylate (R04031, EC 4.2.1.113). Catalysed by o-succinylbenzoate synthase: TE10_20165.
5) 2-Succinylbenzoate => 2-Succinylbenzoyl-CoA. ATP + 2-Succinylbenzoate + CoA <=> AMP + Diphosphate + 2-Succinylbenzoyl-CoA (R04030, EC 6.2.1.26). Catalysed by o-succinylbenzoate---CoA ligase: TE10_20160.
6) 2-Succinylbenzoyl-CoA => 1,4-Dihydroxy-2-naphthoyl-CoA. 2-Succinylbenzoyl-CoA <=> 1,4-Dihydroxy-2-naphthoyl-CoA + H2O (R07263, EC 4.1.3.36). Catalysed by naphthoate synthase: TE10_20170.
7) 1,4-Dihydroxy-2-naphthoyl-CoA => 1,4-Dihydroxy-2-naphthoate. 1,4-Dihydroxy-2-naphthoyl-CoA + H2O <=> 1,4-Dihydroxy-2-naphthoate + CoA (R07262, EC 3.1.2.28). Catalysed by 1,4-dihydroxy-2-naphthoyl-CoA hydrolase: TE10_17265.
8) 1,4-Dihydroxy-2-naphthoate + all-trans-Polyprenyl diphosphate => Demethylmenaquinol. all-trans-Polyprenyl diphosphate + 1,4-Dihydroxy-2-naphthoate <=> Demethylmenaquinol + Diphosphate + CO2 (R10757, EC 2.5.1.74). Catalysed by 1,4-dihydroxy-2-naphthoate polyprenyltransferase: TE10_02770.
9) Demethylmenaquinol => Menaquinol. Demethylmenaquinol + S-Adenosyl-L-methionine <=> Menaquinol + S-Adenosyl-L-homocysteine (R09736, EC 2.1.1.163). Catalysed by demethylmenaquinone methyltransferase / 2-methoxy-6-polyprenyl-1,4-benzoquinol methylase: ubiE (TE10_03275).

## Ubiquinone biosynthesis, prokaryotes, chorismate (+ polyprenyl-PP) => ubiquinol (module M00117, complete in this genome)
1) Chorismate <=> 4-Hydroxybenzoate. 4-Hydroxybenzoate + Pyruvate <=> Chorismate (R01302, EC 4.1.3.40). Catalysed by chorismate lyase: ubiC (TE10_03730).
2) 4-Hydroxybenzoate + all-trans-Polyprenyl diphosphate => 4-Hydroxy-3-polyprenylbenzoate. all-trans-Polyprenyl diphosphate + 4-Hydroxybenzoate <=> 4-Hydroxy-3-polyprenylbenzoate + Diphosphate (R05000, EC 2.5.1.39). Catalysed by 4-hydroxybenzoate polyprenyltransferase: ubiA (TE10_03735).
3) 4-Hydroxy-3-polyprenylbenzoate => 2-Polyprenylphenol. 2-Polyprenylphenol + CO2 <=> 4-Hydroxy-3-polyprenylbenzoate (R04985, EC 4.1.1.98). Catalysed by 4-hydroxy-3-polyprenylbenzoate decarboxylase: TE10_03315; flavin prenyltransferase: TE10_20420.
4) 2-Polyprenylphenol => 2-Polyprenyl-6-hydroxyphenol. 2-Polyprenylphenol + NADPH + H+ + Oxygen <=> 2-Polyprenyl-6-hydroxyphenol + NADP+ + H2O (R08768, EC 1.14.13.240). Catalysed by 2-polyprenylphenol 6-hydroxylase: TE10_23610.
5) 2-Polyprenyl-6-hydroxyphenol => 2-Polyprenyl-6-methoxyphenol. 2-Polyprenyl-6-hydroxyphenol + S-Adenosyl-L-methionine <=> 2-Polyprenyl-6-methoxyphenol + S-Adenosyl-L-homocysteine (R08769, EC 2.1.1.222). Catalysed by 2-polyprenyl-6-hydroxyphenyl methylase / 3-demethylubiquinone-9 3-methyltransferase: TE10_20075.
6) 2-Polyprenyl-6-methoxyphenol => 2-Methoxy-6-all-trans-polyprenyl-1,4-benzoquinol. 2-Polyprenyl-6-methoxyphenol + Oxygen <=> 2-Methoxy-6-all-trans-polyprenyl-1,4-benzoquinol + H2O (R12658, EC 1.14.13.-). Catalysed by 2-octaprenyl-6-methoxyphenol hydroxylase: TE10_23615.
7) 2-Methoxy-6-all-trans-polyprenyl-1,4-benzoquinol => 5-Methoxy-2-methyl-3-(all-trans-polyprenyl)benzene-1,4-diol. S-Adenosyl-L-methionine + 2-Methoxy-6-all-trans-polyprenyl-1,4-benzoquinol <=> S-Adenosyl-L-homocysteine + 5-Methoxy-2-methyl-3-(all-trans-polyprenyl)benzene-1,4-diol (R09737, EC 2.1.1.201). Catalysed by demethylmenaquinone methyltransferase / 2-methoxy-6-polyprenyl-1,4-benzoquinol methylase: ubiE.
8) 5-Methoxy-2-methyl-3-(all-trans-polyprenyl)benzene-1,4-diol => 3-Demethylubiquinol. 5-Methoxy-2-methyl-3-(all-trans-polyprenyl)benzene-1,4-diol + Reduced acceptor + Oxygen <=> 3-Demethylubiquinol + Acceptor + H2O (R12067, EC 1.14.99.60). Catalysed by 3-demethoxyubiquinol 3-hydroxylase: ubiF (TE10_09240).
9) 3-Demethylubiquinol => Ubiquinol. S-Adenosyl-L-methionine + 3-Demethylubiquinol <=> S-Adenosyl-L-homocysteine + Ubiquinol (R12657, EC 2.1.1.64). Catalysed by 2-polyprenyl-6-hydroxyphenyl methylase / 3-demethylubiquinone-9 3-methyltransferase: TE10_20075.

## Tetrahydrofolate biosynthesis, GTP => THF (module M00126, complete in this genome)
1) GTP => Formamidopyrimidine nucleoside triphosphate. GTP + H2O <=> Formamidopyrimidine nucleoside triphosphate (R00428, EC 3.5.4.16). Catalysed by GTP cyclohydrolase IA: folE (TE10_19805).
2) Formamidopyrimidine nucleoside triphosphate => 2,5-Diaminopyrimidine nucleoside triphosphate. Formamidopyrimidine nucleoside triphosphate + H2O <=> 2,5-Diaminopyrimidine nucleoside triphosphate + Formate (R05046, EC 3.5.4.16). Catalysed by GTP cyclohydrolase IA: folE.
3) 2,5-Diaminopyrimidine nucleoside triphosphate <=> 2,5-Diamino-6-(5'-triphosphoryl-3',4'-trihydroxy-2'-oxopentyl)-amino-4-oxopyrimidine (R05048, EC 3.5.4.16). Catalysed by GTP cyclohydrolase IA: folE.
4) 2,5-Diamino-6-(5'-triphosphoryl-3',4'-trihydroxy-2'-oxopentyl)-amino-4-oxopyrimidine => 7,8-Dihydroneopterin 3'-triphosphate. 7,8-Dihydroneopterin 3'-triphosphate + H2O <=> 2,5-Diamino-6-(5'-triphosphoryl-3',4'-trihydroxy-2'-oxopentyl)-amino-4-oxopyrimidine (R04639, EC 3.5.4.16). Catalysed by GTP cyclohydrolase IA: folE.
5) 7,8-Dihydroneopterin 3'-triphosphate => Dihydroneopterin phosphate. 7,8-Dihydroneopterin 3'-triphosphate + H2O <=> Dihydroneopterin phosphate + Diphosphate (R04638, EC 3.6.1.67). Catalysed by dihydroneopterin triphosphate diphosphatase: nudB (TE10_18430).
6) Dihydroneopterin phosphate => 7,8-Dihydroneopterin. Reaction R04621. No gene is listed for this step.
* Alternative to steps 5-6: 7,8-Dihydroneopterin 3'-triphosphate => 7,8-Dihydroneopterin. 7,8-Dihydroneopterin 3'-triphosphate + 3 H2O <=> 7,8-Dihydroneopterin + 3 Orthophosphate (R04620, EC 3.1.3.1). Catalysed by alkaline phosphatase: TE10_07395.
7) 7,8-Dihydroneopterin => 6-(Hydroxymethyl)-7,8-dihydropterin. 7,8-Dihydroneopterin <=> Glycolaldehyde + 6-(Hydroxymethyl)-7,8-dihydropterin (R03504, EC 4.1.2.25). Catalysed by 7,8-dihydroneopterin aldolase/epimerase/oxygenase: folB (TE10_24310).
8) 6-(Hydroxymethyl)-7,8-dihydropterin => 6-Hydroxymethyl-7,8-dihydropterin diphosphate. ATP + 6-(Hydroxymethyl)-7,8-dihydropterin <=> AMP + 6-Hydroxymethyl-7,8-dihydropterin diphosphate (R03503, EC 2.7.6.3). Catalysed by 2-amino-4-hydroxy-6-hydroxymethyldihydropteridine diphosphokinase: TE10_06450.
9) From the product of step 7: 6-(Hydroxymethyl)-7,8-dihydropterin => Dihydropteroate. 6-(Hydroxymethyl)-7,8-dihydropterin + 4-Aminobenzoate <=> Dihydropteroate + H2O (R03066, EC 2.5.1.15). Catalysed by dihydropteroate synthase: folP (TE10_24895).
10) From the product of step 8: 6-Hydroxymethyl-7,8-dihydropterin diphosphate => Dihydropteroate. 6-Hydroxymethyl-7,8-dihydropterin diphosphate + 4-Aminobenzoate <=> Diphosphate + Dihydropteroate (R03067, EC 2.5.1.15). Catalysed by dihydropteroate synthase: folP.
11) Dihydropteroate => Dihydrofolate. ATP + Dihydropteroate + L-Glutamate <=> ADP + Orthophosphate + Dihydrofolate (R02237, EC 6.3.2.12, 6.3.2.17). Catalysed by dihydrofolate synthase / folylpolyglutamate synthase: TE10_20440.
12) Dihydrofolate <=> Tetrahydrofolate. Tetrahydrofolate + NAD+ <=> Dihydrofolate + NADH + H+ (R00936, EC 1.5.1.3). Catalysed by dihydrofolate reductase: folA (TE10_06005). Alternatively: Tetrahydrofolate + NADP+ <=> Dihydrofolate + NADPH + H+ (R00939, EC 1.5.1.3). Catalysed by dihydrofolate reductase: folA.

## Thiamine biosynthesis, prokaryotes, AIR (+ DXP/tyrosine) => TMP/TPP (module M00127, complete in this genome)
1) Sulfur-carrier protein => Adenylyl-[sulfur-carrier protein]. Sulfur-carrier protein + ATP <=> Adenylyl-[sulfur-carrier protein] + Diphosphate (R07459, EC 2.7.7.73). Catalysed by sulfur carrier protein ThiS adenylyltransferase: TE10_03490.
2) Adenylyl-[sulfur-carrier protein] => Thiocarboxy-[sulfur-carrier protein]. [Enzyme]-S-sulfanylcysteine + Adenylyl-[sulfur-carrier protein] + Reduced acceptor <=> AMP + Thiocarboxy-[sulfur-carrier protein] + [Enzyme]-cysteine + Acceptor (R07461, EC 2.8.1.4). Catalysed by tRNA uracil 4-sulfurtransferase: TE10_07635.
3) New starting compound: L-Tyrosine => Iminoglycine. L-Tyrosine + S-Adenosyl-L-methionine + Reduced acceptor <=> Iminoglycine + 4-Cresol + 5'-Deoxyadenosine + L-Methionine + Acceptor (R10246, EC 4.1.99.19). Catalysed by 2-iminoacetate synthase: thiH (TE10_03475).
4) 1-Deoxy-D-xylulose 5-phosphate + Iminoglycine + Thiocarboxy-[sulfur-carrier protein] => 2-[(2R,5Z)-2-Carboxy-4-methylthiazol-5(2H)-ylidene]ethyl phosphate. 1-Deoxy-D-xylulose 5-phosphate + Iminoglycine + Thiocarboxy-[sulfur-carrier protein] <=> 2-[(2R,5Z)-2-Carboxy-4-methylthiazol-5(2H)-ylidene]ethyl phosphate + Sulfur-carrier protein + 2 H2O (R10247, EC 2.8.1.10). Catalysed by thiazole synthase: TE10_03480.
5) 2-[(2R,5Z)-2-Carboxy-4-methylthiazol-5(2H)-ylidene]ethyl phosphate => 2-(2-Carboxy-4-methylthiazol-5-yl)ethyl phosphate. Reaction R09977. No gene is listed for this step.
6) New starting compound: Aminoimidazole ribotide => 4-Amino-2-methyl-5-(phosphooxymethyl)pyrimidine. Aminoimidazole ribotide + S-Adenosyl-L-methionine <=> 4-Amino-2-methyl-5-(phosphooxymethyl)pyrimidine + 5'-Deoxyadenosine + L-Methionine + Formate + CO (R03472, EC 4.1.99.17). Catalysed by phosphomethylpyrimidine synthase: TE10_03500.
7) 4-Amino-2-methyl-5-(phosphooxymethyl)pyrimidine => 4-Amino-5-hydroxymethyl-2-methylpyrimidine diphosphate. ATP + 4-Amino-2-methyl-5-(phosphooxymethyl)pyrimidine <=> ADP + 4-Amino-5-hydroxymethyl-2-methylpyrimidine diphosphate (R04509, EC 2.7.4.7). Catalysed by hydroxymethylpyrimidine/phosphomethylpyrimidine kinase: TE10_19510.
8) 4-Amino-5-hydroxymethyl-2-methylpyrimidine diphosphate + 2-(2-Carboxy-4-methylthiazol-5-yl)ethyl phosphate => Thiamin monophosphate. 4-Amino-5-hydroxymethyl-2-methylpyrimidine diphosphate + 2-(2-Carboxy-4-methylthiazol-5-yl)ethyl phosphate <=> Thiamin monophosphate + Diphosphate + CO2 (R10712, EC 2.5.1.3). Catalysed by thiamine-phosphate pyrophosphorylase: TE10_03495.
9) Thiamin monophosphate => Thiamin diphosphate. ATP + Thiamin monophosphate <=> ADP + Thiamin diphosphate (R00617, EC 2.7.4.16). Catalysed by thiamine-monophosphate kinase: TE10_07605.

## Siroheme biosynthesis, glutamyl-tRNA => siroheme (module M00846, complete in this genome)
1) L-Glutamyl-tRNA(Glu) => (S)-4-Amino-5-oxopentanoate. Reaction R04109 (hemA), as in step 2 of module M00121.
2) (S)-4-Amino-5-oxopentanoate => 5-Aminolevulinate. Reaction R02272 (TE10_06590), as in step 3 of module M00121.
3) 5-Aminolevulinate => Porphobilinogen. Reaction R00036 (TE10_07335), as in step 4 of module M00121.
4) Porphobilinogen => Hydroxymethylbilane. Reaction R00084 (hemC), as in step 5 of module M00121.
5) Hydroxymethylbilane => Uroporphyrinogen III. Reaction R03165 (hemD), as in step 6 of module M00121.
6) Uroporphyrinogen III => Precorrin 2. 2 S-Adenosyl-L-methionine + Uroporphyrinogen III <=> 2 S-Adenosyl-L-homocysteine + Precorrin 2 (R03194, EC 2.1.1.107). Catalysed by uroporphyrin-III C-methyltransferase / precorrin-2 dehydrogenase / sirohydrochlorin ferrochelatase: cysG (TE10_00370), TE10_22440; uroporphyrin-III C-methyltransferase: TE10_03110.
7) Precorrin 2 => Sirohydrochlorin. Precorrin 2 + NAD+ <=> Sirohydrochlorin + NADH + H+ (R03947, EC 1.3.1.76). Catalysed by uroporphyrin-III C-methyltransferase / precorrin-2 dehydrogenase / sirohydrochlorin ferrochelatase: cysG, TE10_22440.
8) Sirohydrochlorin => Siroheme. Siroheme + 2 H+ <=> Fe2+ + Sirohydrochlorin (R02864, EC 4.99.1.4). Catalysed by uroporphyrin-III C-methyltransferase / precorrin-2 dehydrogenase / sirohydrochlorin ferrochelatase: cysG, TE10_22440.

## Ubiquinone biosynthesis, O2-independent, prokaryotes, chorismate (+ polyprenyl-PP) => ubiquinol (module M00989, complete in this genome)
1) Chorismate <=> 4-Hydroxybenzoate. Reaction R01302 (ubiC), as in step 1 of module M00117.
2) 4-Hydroxybenzoate + all-trans-Polyprenyl diphosphate => 4-Hydroxy-3-polyprenylbenzoate. Reaction R05000 (ubiA), as in step 2 of module M00117.
3) 4-Hydroxy-3-polyprenylbenzoate => 2-Polyprenylphenol. Reaction R04985 (TE10_03315, TE10_20420), as in step 3 of module M00117.
